1280954.3 (emmamglass/ProbioticsAndWomensHealth): Lysine degradation
Organism: Hyphomonas polymorpha PS728
3 reactions and 6 genes.
The model file names no subsystems; reactions are grouped by the subsystem or pathway that their identifiers have in BiGG, VMH, KEGG or MetaCyc, so a group may be only a fragment of its pathway.
Identifiers like hne:HNE_2325 are KEGG genes, often of other species, which seem to stand in for this genome's matching genes.

reaction | equation | compartment | EC | gene rule | PMID
rxn01729_c: glutarate-semialdehyde:NAD+ oxidoreductase | 5-Oxopentanoate + H2O + NAD ⇌ Glutarate + NADH + 2 H+ | cytosol | 1.2.1.20 | hne:HNE_2325 or azc:AZC_0765 or hne:HNE_1108 | -
rxn11968_c: D-Lysine:2-oxocarboxylate aminotransferase | D-Lysine + 2-Oxo acid ⇌ 2-Oxo-6-aminocaproate + D-Amino acid | cytosol | 2.6.1.21 | hne:HNE_3117 or shum:STHU_25910 | -
rxn00321_c: L-Lysine 2,3-aminomutase | L-Lysine ⇌ L-beta-Lysine | cytosol | 5.4.3.2 | hne:HNE_3138 | -

Genes: hne:HNE_2325, azc:AZC_0765, hne:HNE_1108, hne:HNE_3117, shum:STHU_25910, hne:HNE_3138